One subsystem of ArabidopsisCoreModel_any_kinetic (ankueken/network_reduction_by_balanced_complexes), a genome-scale metabolic model of Arabidopsis thaliana: 4 reactions and 7 genes.

reaction | equation | compartment | EC | gene rule | PMID
A-CoA carboxylase | ATP + Acetyl-Coenzyme A + Bicarbonate -> H+, proton + ADP + Orthophosphate + Malonyl-Coenzyme A | chloroplast | 6.4.1.2 | (CAC1 [AT5G16390] or BCCP2 [AT5G15530]) and CAC2 [AT5G35360] and 2* (CAC3 [AT2G38040]) and 2* (accD [ATCG00500]) | -
A-CoA carboxylase | H+, proton + ADP + Orthophosphate + Malonyl-Coenzyme A -> ATP + Acetyl-Coenzyme A + Bicarbonate | chloroplast | 6.4.1.2 | (CAC1 [AT5G16390] or BCCP2 [AT5G15530]) and CAC2 [AT5G35360] and 2* (CAC3 [AT2G38040]) and 2* (accD [ATCG00500]) | -
M-CoA:ACP malonyltransferase | Malonyl-Coenzyme A + Acyl-carrier protein -> CoA + Malonyl-acyl-carrier-protein | chloroplast | 2.3.1.39 | EMB3147 [AT2G30200] | -
M-CoA:ACP malonyltransferase | CoA + Malonyl-acyl-carrier-protein -> Malonyl-Coenzyme A + Acyl-carrier protein | chloroplast | 2.3.1.39 | EMB3147 [AT2G30200] | -

Genes: CAC1, BCCP2, CAC2, 2*, CAC3, accD, EMB3147

Subsystem: fatty acid synthesis